# Biosynthesis of cofactors - Endomicrobium proavitum
KEGG pathway epo01240
Organism: Endomicrobium proavitum (Prokaryotes > Bacteria > Elusimicrobiota > Endomicrobium)
Derived from the reference map by orthology, which does not show that the pathway is active here.
Class: Pathway map

Pyrimidine ribonucleotide biosynthesis, UMP => UDP/UTP,CDP/CTP (module M00052, complete in this genome):
(1) UMP <=> UDP. ATP + UMP <=> ADP + UDP (R00158, EC 2.7.4.22). Catalysed by uridylate kinase: pyrH (Epro_0270).
(2) UDP <=> UTP. ATP + UDP <=> ADP + UTP (R00156, EC 2.7.4.6). Catalysed by nucleoside-diphosphate kinase: ndk (Epro_0607).
(3) UTP => CTP. ATP + UTP + Ammonia <=> ADP + Orthophosphate + CTP (R00571, EC 6.3.4.2). Catalysed by CTP synthase: pyrG (Epro_0371). Alternatively: ATP + UTP + L-Glutamine + H2O <=> ADP + Orthophosphate + CTP + L-Glutamate (R00573, EC 6.3.4.2). Catalysed by CTP synthase: pyrG.
(4) CTP <=> CDP. ATP + CDP <=> ADP + CTP (R00570, EC 2.7.4.6). Catalysed by nucleoside-diphosphate kinase: ndk.

NAD biosynthesis, aspartate => quinolinate => NAD (module M00115, complete in this genome):
(1) L-Aspartate => Iminoaspartate. L-Aspartate + Oxygen <=> Iminoaspartate + Hydrogen peroxide (R00481, EC 1.4.3.16). Catalysed by L-aspartate oxidase: nadB (Epro_0748).
(2) Iminoaspartate => Quinolinate. Quinolinate + 2 H2O + Orthophosphate <=> Iminoaspartate + Glycerone phosphate (R04292, EC 2.5.1.72). Catalysed by quinolinate synthase: nadA (Epro_1024).
(3) Quinolinate => Nicotinate D-ribonucleotide. Nicotinate D-ribonucleotide + Diphosphate + CO2 <=> Quinolinate + 5-Phospho-alpha-D-ribose 1-diphosphate (R03348, EC 2.4.2.19). Catalysed by nicotinate-nucleotide pyrophosphorylase (carboxylating): nadC (Epro_0536).
(4) Nicotinate D-ribonucleotide => Deamino-NAD+. ATP + Nicotinate D-ribonucleotide <=> Diphosphate + Deamino-NAD+ (R03005, EC 2.7.7.18). Catalysed by nicotinate-nucleotide adenylyltransferase: nadD (Epro_1002).
(5) Deamino-NAD+ => NAD+. ATP + Deamino-NAD+ + L-Glutamine + H2O <=> AMP + Diphosphate + NAD+ + L-Glutamate (R00257, EC 6.3.5.1). Catalysed by NAD+ synthase (glutamine-hydrolysing): nadE (Epro_1053).

Coenzyme A biosynthesis, pantothenate => CoA (module M00120, complete in this genome):
(1) Pantothenate => D-4'-Phosphopantothenate. ATP + Pantothenate <=> ADP + D-4'-Phosphopantothenate (R03018, EC 2.7.1.33). Catalysed by type III pantothenate kinase: coaX (Epro_0157).
(2) D-4'-Phosphopantothenate => (R)-4'-Phosphopantothenoyl-L-cysteine. CTP + D-4'-Phosphopantothenate + L-Cysteine <=> CMP + Diphosphate + (R)-4'-Phosphopantothenoyl-L-cysteine (R04231, EC 6.3.2.5). Catalysed by phosphopantothenate---cysteine ligase (CTP): coaB (Epro_0176).
(3) (R)-4'-Phosphopantothenoyl-L-cysteine => Pantetheine 4'-phosphate. (R)-4'-Phosphopantothenoyl-L-cysteine <=> Pantetheine 4'-phosphate + CO2 (R03269, EC 4.1.1.36). Catalysed by phosphopantothenoylcysteine decarboxylase: coaC (Epro_0175).
(4) Pantetheine 4'-phosphate => Dephospho-CoA. ATP + Pantetheine 4'-phosphate <=> Diphosphate + Dephospho-CoA (R03035, EC 2.7.7.3). Catalysed by pantetheine-phosphate adenylyltransferase: coaD (Epro_0464).
(5) Dephospho-CoA => CoA. ATP + Dephospho-CoA <=> ADP + CoA (R00130, EC 2.7.1.24). Catalysed by dephospho-CoA kinase: coaE (Epro_0669).

Adenine ribonucleotide biosynthesis, IMP => ADP,ATP (module M00049, complete in this genome):
(1) IMP => N6-(1,2-Dicarboxyethyl)-AMP. GTP + IMP + L-Aspartate <=> GDP + Orthophosphate + N6-(1,2-Dicarboxyethyl)-AMP (R01135, EC 6.3.4.4). Catalysed by adenylosuccinate synthase: purA (Epro_0659).
(2) N6-(1,2-Dicarboxyethyl)-AMP => AMP. N6-(1,2-Dicarboxyethyl)-AMP <=> Fumarate + AMP (R01083, EC 4.3.2.2). Catalysed by adenylosuccinate lyase: purB (Epro_0629).
(3) AMP => ADP. ATP + AMP <=> 2 ADP (R00127, EC 2.7.4.3). Catalysed by adenylate kinase: adk (Epro_1315).
(4) ADP => ATP. ATP + NDP <=> ADP + Nucleoside triphosphate (R00331, EC 2.7.4.6). Catalysed by nucleoside-diphosphate kinase: ndk.

Riboflavin biosynthesis, plants and bacteria, GTP => riboflavin/FMN/FAD (module M00125, partly present):
(1) GTP => 2,5-Diamino-6-(5-phospho-D-ribosylamino)pyrimidin-4(3H)-one. GTP + 4 H2O <=> Formate + 2,5-Diamino-6-(5-phospho-D-ribosylamino)pyrimidin-4(3H)-one + 2 Orthophosphate (R00425, EC 3.5.4.25). Catalysed by 3,4-dihydroxy 2-butanone 4-phosphate synthase / GTP cyclohydrolase II: ribBA (Epro_0584).
(2) 2,5-Diamino-6-(5-phospho-D-ribosylamino)pyrimidin-4(3H)-one => 5-Amino-6-(5'-phosphoribosylamino)uracil. 2,5-Diamino-6-(5-phospho-D-ribosylamino)pyrimidin-4(3H)-one + H2O <=> 5-Amino-6-(5'-phosphoribosylamino)uracil + Ammonia (R03459, EC 3.5.4.26). Catalysed by diaminohydroxyphosphoribosylaminopyrimidine deaminase / 5-amino-6-(5-phosphoribosylamino)uracil reductase: ribD (Epro_0586).
(3) 5-Amino-6-(5'-phosphoribosylamino)uracil => 5-Amino-6-(5'-phospho-D-ribitylamino)uracil. 5-Amino-6-(5'-phospho-D-ribitylamino)uracil + NADP+ <=> 5-Amino-6-(5'-phosphoribosylamino)uracil + NADPH + H+ (R03458, EC 1.1.1.193). Catalysed by diaminohydroxyphosphoribosylaminopyrimidine deaminase / 5-amino-6-(5-phosphoribosylamino)uracil reductase: ribD.
(4) 5-Amino-6-(5'-phospho-D-ribitylamino)uracil => 5-Amino-6-(1-D-ribitylamino)uracil. Reaction R07280. No gene is listed for this step.
(5) New starting compound: D-Ribulose 5-phosphate => L-3,4-Dihydroxybutan-2-one 4-phosphate. D-Ribulose 5-phosphate <=> L-3,4-Dihydroxybutan-2-one 4-phosphate + Formate (R07281, EC 4.1.99.12). Catalysed by 3,4-dihydroxy 2-butanone 4-phosphate synthase / GTP cyclohydrolase II: ribBA.
(6) 5-Amino-6-(1-D-ribitylamino)uracil + L-3,4-Dihydroxybutan-2-one 4-phosphate => 6,7-Dimethyl-8-(D-ribityl)lumazine. 5-Amino-6-(1-D-ribitylamino)uracil + L-3,4-Dihydroxybutan-2-one 4-phosphate <=> 6,7-Dimethyl-8-(D-ribityl)lumazine + 2 H2O + Orthophosphate (R04457, EC 2.5.1.78). Catalysed by 6,7-dimethyl-8-ribityllumazine synthase: ribE (Epro_0583).
(7) 6,7-Dimethyl-8-(D-ribityl)lumazine => Riboflavin. 2 6,7-Dimethyl-8-(D-ribityl)lumazine <=> Riboflavin + 5-Amino-6-(1-D-ribitylamino)uracil (R00066, EC 2.5.1.9). Catalysed by riboflavin synthase: ribE (Epro_0585).
(8) Riboflavin => FMN. ATP + Riboflavin <=> ADP + FMN (R00549, EC 2.7.1.26). Catalysed by riboflavin kinase / FMN adenylyltransferase: ribF (Epro_0790).
(9) FMN => FAD. ATP + FMN <=> Diphosphate + FAD (R00161, EC 2.7.7.2). Catalysed by riboflavin kinase / FMN adenylyltransferase: ribF.

De novo pyrimidine biosynthesis, glutamine (+ PRPP) => UMP (module M00051, partly present):
(1) L-Glutamine => Carbamoyl phosphate. 2 ATP + L-Glutamine + HCO3- + H2O <=> 2 ADP + Orthophosphate + L-Glutamate + Carbamoyl phosphate (R00575, EC 6.3.5.5). Catalysed by carbamoyl-phosphate synthase large subunit: carB (Epro_0369); carbamoyl-phosphate synthase small subunit: carA (Epro_0368).
(2) Carbamoyl phosphate => N-Carbamoyl-L-aspartate. Carbamoyl phosphate + L-Aspartate <=> Orthophosphate + N-Carbamoyl-L-aspartate (R01397, EC 2.1.3.2). Catalysed by aspartate carbamoyltransferase catalytic subunit: pyrB (Epro_0636).
(3) N-Carbamoyl-L-aspartate => (S)-Dihydroorotate. (S)-Dihydroorotate + H2O <=> N-Carbamoyl-L-aspartate (R01993, EC 3.5.2.3). Catalysed by dihydroorotase: pyrC (Epro_0635).
(4) (S)-Dihydroorotate => Orotate. (S)-Dihydroorotate + NAD+ <=> Orotate + H+ + NADH (R01869, EC 1.3.1.14). Catalysed by dihydroorotate dehydrogenase electron transfer subunit: pyrK (Epro_0634); dihydroorotate dehydrogenase (NAD+) catalytic subunit: pyrD (Epro_0633).
(5) Orotate + 5-Phospho-alpha-D-ribose 1-diphosphate => Orotidine 5'-phosphate. Orotidine 5'-phosphate + Diphosphate <=> Orotate + 5-Phospho-alpha-D-ribose 1-diphosphate (R01870, EC 2.4.2.10). Catalysed by orotate phosphoribosyltransferase: pyrE (Epro_0807).
(6) Orotidine 5'-phosphate => UMP. Orotidine 5'-phosphate <=> UMP + CO2 (R00965, EC 4.1.1.23). Catalysed by orotidine-5'-phosphate decarboxylase: pyrF (Epro_0632).

Pantothenate biosynthesis, valine/L-aspartate => pantothenate (module M00119, partly present):
(1) L-Valine <=> 3-Methyl-2-oxobutanoic acid. L-Valine + 2-Oxoglutarate <=> 3-Methyl-2-oxobutanoic acid + L-Glutamate (R01214, EC 2.6.1.42). Catalysed by branched-chain amino acid aminotransferase: ilvE (Epro_0445).
(2) 3-Methyl-2-oxobutanoic acid => 2-Dehydropantoate. 5,10-Methylenetetrahydrofolate + 3-Methyl-2-oxobutanoic acid + H2O <=> Tetrahydrofolate + 2-Dehydropantoate (R01226, EC 2.1.2.11). Catalysed by 3-methyl-2-oxobutanoate hydroxymethyltransferase: panB (Epro_0751).
(3) 2-Dehydropantoate => (R)-Pantoate. Reaction R02472. No gene is listed for this step.
(4) New starting compound: L-Aspartate => beta-Alanine. L-Aspartate <=> beta-Alanine + CO2 (R00489, EC 4.1.1.11). Catalysed by aspartate 1-decarboxylase: panD (Epro_0414).
(5) (R)-Pantoate + beta-Alanine => Pantothenate. ATP + (R)-Pantoate + beta-Alanine <=> AMP + Diphosphate + Pantothenate (R02473, EC 6.3.2.1). Catalysed by pantoate--beta-alanine ligase: panC (Epro_0750).

C1-unit interconversion, prokaryotes (module M00140, partly present):
(1) Tetrahydrofolate => 5,10-Methylenetetrahydrofolate. 5,10-Methylenetetrahydrofolate + Glycine + H2O <=> Tetrahydrofolate + L-Serine (R00945, EC 2.1.2.1). Catalysed by glycine hydroxymethyltransferase: glyA (Epro_0953).
(2) 5,10-Methylenetetrahydrofolate <=> 5,10-Methenyltetrahydrofolate. 5,10-Methylenetetrahydrofolate + NADP+ <=> 5,10-Methenyltetrahydrofolate + NADPH (R01220, EC 1.5.1.5). Catalysed by methylenetetrahydrofolate dehydrogenase (NADP+) / methenyltetrahydrofolate cyclohydrolase: folD (Epro_1147).
(3) 5,10-Methenyltetrahydrofolate <=> 10-Formyltetrahydrofolate. 5,10-Methenyltetrahydrofolate + H2O <=> 10-Formyltetrahydrofolate + H+ (R01655, EC 3.5.4.9). Catalysed by methylenetetrahydrofolate dehydrogenase (NADP+) / methenyltetrahydrofolate cyclohydrolase: folD.
(4) 10-Formyltetrahydrofolate => Tetrahydrofolate. Reaction R00943. No gene is listed for this step.

Lipoic acid biosynthesis, plants and bacteria, octanoyl-ACP => dihydrolipoyl-E2/H (module M00881, partly present):
(1) Octanoyl-[acp] => [Lipoyl-carrier protein E2]-N6-octanoyl-L-lysine. Reaction R12427. No gene is listed for this step.
(2) [Lipoyl-carrier protein E2]-N6-octanoyl-L-lysine => Enzyme N6-(dihydrolipoyl)lysine. [Lipoyl-carrier protein E2]-N6-octanoyl-L-lysine + [Fe-S] cluster scaffold protein carrying a [4Fe-4S]2+ cluster + 2 S-Adenosyl-L-methionine + 2 Reduced [2Fe-2S] ferredoxin + 8 H+ <=> Enzyme N6-(dihydrolipoyl)lysine + [Fe-S] cluster scaffold protein + 2 Hydrogen sulfide + 4 Fe2+ + 2 L-Methionine + 2 5'-Deoxyadenosine + 2 Oxidized [2Fe-2S] ferredoxin (R12423, EC 2.8.1.8). Catalysed by lipoyl synthase: lipA (Epro_0498).
(3) From the substrate of step 1: Octanoyl-[acp] => [Glycine cleavage system H]-N6-octanoyl-L-lysine. Octanoyl-[acp] + Glycine cleavage system H <=> [Glycine cleavage system H]-N6-octanoyl-L-lysine + Acyl-carrier protein (R12428, EC 2.3.1.181). Catalysed by lipoyl(octanoyl) transferase: lplA (Epro_0484).
(4) [Glycine cleavage system H]-N6-octanoyl-L-lysine => Dihydrolipoylprotein. [Glycine cleavage system H]-N6-octanoyl-L-lysine + [Fe-S] cluster scaffold protein carrying a [4Fe-4S]2+ cluster + 2 S-Adenosyl-L-methionine + 2 Reduced [2Fe-2S] ferredoxin + 8 H+ <=> Dihydrolipoylprotein + [Fe-S] cluster scaffold protein + 2 Hydrogen sulfide + 4 Fe2+ + 2 L-Methionine + 2 5'-Deoxyadenosine + 2 Oxidized [2Fe-2S] ferredoxin (R12424, EC 2.8.1.8). Catalysed by lipoyl synthase: lipA.

Thiamine biosynthesis, archaea, AIR (+ NAD+) => TMP/TPP (module M00896, partly present):
(1) Glycine + NAD+ => ADP-5-ethyl-4-methylthiazole-2-carboxylate. Reaction R12026. No gene is listed for this step.
(2) ADP-5-ethyl-4-methylthiazole-2-carboxylate => 2-(2-Carboxy-4-methylthiazol-5-yl)ethyl phosphate. Reaction R10711. No gene is listed for this step.
(3) New starting compound: Aminoimidazole ribotide => 4-Amino-2-methyl-5-(phosphooxymethyl)pyrimidine. Aminoimidazole ribotide + S-Adenosyl-L-methionine <=> 4-Amino-2-methyl-5-(phosphooxymethyl)pyrimidine + 5'-Deoxyadenosine + L-Methionine + Formate + CO (R03472, EC 4.1.99.17). Catalysed by phosphomethylpyrimidine synthase: thiC (Epro_1164).
(4) 4-Amino-2-methyl-5-(phosphooxymethyl)pyrimidine => 4-Amino-5-hydroxymethyl-2-methylpyrimidine diphosphate. Reaction R04509. No gene is listed for this step.
(5) 4-Amino-5-hydroxymethyl-2-methylpyrimidine diphosphate + 2-(2-Carboxy-4-methylthiazol-5-yl)ethyl phosphate => Thiamin monophosphate. 4-Amino-5-hydroxymethyl-2-methylpyrimidine diphosphate + 2-(2-Carboxy-4-methylthiazol-5-yl)ethyl phosphate <=> Thiamin monophosphate + Diphosphate + CO2 (R10712, EC 2.5.1.3). Catalysed by thiamine-phosphate pyrophosphorylase: thiE (Epro_0508).
(6) Thiamin monophosphate => Thiamin diphosphate. ATP + Thiamin monophosphate <=> ADP + Thiamin diphosphate (R00617, EC 2.7.4.16). Catalysed by thiamine-monophosphate kinase: thiL (Epro_0056).

Further reactions:
* L-Glutamate => L-Glutamyl-tRNA(Glu). tRNA(Glu) + L-Glutamate + ATP <=> L-Glutamyl-tRNA(Glu) + Diphosphate + AMP (R05578, EC 6.1.1.24). Catalysed by nondiscriminating glutamyl-tRNA synthetase: gltX (Epro_1237).
* Malonyl-[acp] methyl ester => 3-Ketoglutaryl-[acp] methyl ester. Malonyl-[acp] methyl ester + Malonyl-[acyl-carrier protein] <=> 3-Ketoglutaryl-[acp] methyl ester + CO2 + Acyl-carrier protein (R10115, EC 2.3.1.179). Catalysed by 3-oxoacyl-[acyl-carrier-protein] synthase II: fabF (Epro_0355), Epro_0935, Epro_0949.
* 3-Ketoglutaryl-[acp] methyl ester => 3-Hydroxyglutaryl-[acp] methyl ester. 3-Ketoglutaryl-[acp] methyl ester + NADPH + H+ <=> 3-Hydroxyglutaryl-[acp] methyl ester + NADP+ (R10116, EC 1.1.1.100). Catalysed by 3-oxoacyl-[acyl-carrier protein] reductase: fabG (Epro_0353), fabG (Epro_0951).
* Glutaryl-[acp] methyl ester => 3-Ketopimeloyl-[acp] methyl ester. Glutaryl-[acp] methyl ester + Malonyl-[acyl-carrier protein] <=> 3-Ketopimeloyl-[acp] methyl ester + CO2 + Acyl-carrier protein (R10119, EC 2.3.1.179). Catalysed by 3-oxoacyl-[acyl-carrier-protein] synthase II: fabF, Epro_0935, Epro_0949.
* 3-Ketopimeloyl-[acp] methyl ester => 3-Hydroxypimeloyl-[acp] methyl ester. 3-Ketopimeloyl-[acp] methyl ester + NADPH + H+ <=> 3-Hydroxypimeloyl-[acp] methyl ester + NADP+ (R10120, EC 1.1.1.100). Catalysed by 3-oxoacyl-[acyl-carrier protein] reductase: fabG.
* L-Tyrosine => Iminoglycine. L-Tyrosine + S-Adenosyl-L-methionine + Reduced acceptor <=> Iminoglycine + 4-Cresol + 5'-Deoxyadenosine + L-Methionine + Acceptor (R10246, EC 4.1.99.19). Catalysed by 2-iminoacetate synthase: thiH (Epro_0732).
* Cob(II)yrinate a,c diamide => Adenosyl cobyrinate a,c diamide. 2 ATP + 2 Cob(II)yrinate a,c diamide + [Reduced NADPH---hemoprotein reductase] <=> 2 Triphosphate + 2 Adenosyl cobyrinate a,c diamide + [Oxidized NADPH---hemoprotein reductase] (R12184, EC 2.5.1.17). Catalysed by cob(I)alamin adenosyltransferase: cobO (Epro_0394).
* 6-(Hydroxymethyl)-7,8-dihydropterin => Dihydropteroate. 6-(Hydroxymethyl)-7,8-dihydropterin + 4-Aminobenzoate <=> Dihydropteroate + H2O (R03066, EC 2.5.1.15). Catalysed by dihydropteroate synthase: folP (Epro_0866).
* 6-Hydroxymethyl-7,8-dihydropterin diphosphate => Dihydropteroate. 6-Hydroxymethyl-7,8-dihydropterin diphosphate + 4-Aminobenzoate <=> Diphosphate + Dihydropteroate (R03067, EC 2.5.1.15). Catalysed by dihydropteroate synthase: folP.
* Dihydropteroate => Dihydrofolate. ATP + Dihydropteroate + L-Glutamate <=> ADP + Orthophosphate + Dihydrofolate (R02237, EC 6.3.2.12, 6.3.2.17). Catalysed by dihydrofolate synthase / folylpolyglutamate synthase: folC (Epro_0428).
* O-Phospho-4-hydroxy-L-threonine => 2-Amino-3-oxo-4-phosphonooxybutyrate. O-Phospho-4-hydroxy-L-threonine + NAD+ <=> 2-Amino-3-oxo-4-phosphonooxybutyrate + NADH + H+ (R05681, EC 1.1.1.262). Catalysed by 4-hydroxythreonine-4-phosphate dehydrogenase: pdxA (Epro_1207).
* 2-Amino-3-oxo-4-phosphonooxybutyrate => 3-Amino-2-oxopropyl phosphate. 2-Amino-3-oxo-4-phosphonooxybutyrate <=> 3-Amino-2-oxopropyl phosphate + CO2 (R07406, EC 1.1.1.262). Catalysed by 4-hydroxythreonine-4-phosphate dehydrogenase: pdxA.
* 3-Amino-2-oxopropyl phosphate => Pyridoxine phosphate. 3-Amino-2-oxopropyl phosphate + 1-Deoxy-D-xylulose 5-phosphate <=> Pyridoxine phosphate + Orthophosphate + 2 H2O (R05838, EC 2.6.99.2). Catalysed by pyridoxine 5-phosphate synthase: pdxJ (Epro_0863).
* Dethiobiotin => Biotin. Dethiobiotin + Sulfur donor + 2 S-Adenosyl-L-methionine + 2 e- + 2 H+ <=> Biotin + 2 L-Methionine + 2 5'-Deoxyadenosine (R01078, EC 2.8.1.6). Catalysed by biotin synthase: Epro_0228, bioB (Epro_1056).
* GTP => 7,8-Dihydroneopterin 3'-triphosphate. GTP + H2O <=> 7,8-Dihydroneopterin 3'-triphosphate + Formate (R00424, EC 3.5.4.16). Catalysed by GTP cyclohydrolase IA: folE (Epro_0867).
* 7,8-Dihydroneopterin 3'-triphosphate => 6-Pyruvoyltetrahydropterin. 7,8-Dihydroneopterin 3'-triphosphate <=> 6-Pyruvoyltetrahydropterin + Triphosphate (R04286, EC 4.2.3.12). Catalysed by 6-pyruvoyltetrahydropterin/6-carboxytetrahydropterin synthase: ptpS (Epro_0005).
* 4-Methyl-5-(2-phosphooxyethyl)thiazole + 4-Amino-5-hydroxymethyl-2-methylpyrimidine diphosphate => Thiamin monophosphate. 4-Amino-5-hydroxymethyl-2-methylpyrimidine diphosphate + 4-Methyl-5-(2-phosphooxyethyl)thiazole <=> Diphosphate + Thiamin monophosphate (R03223, EC 2.5.1.3). Catalysed by thiamine-phosphate pyrophosphorylase: thiE.
* NAD+ => NADP+. ATP + NAD+ <=> ADP + NADP+ (R00104, EC 2.7.1.23). Catalysed by NAD+ kinase: ppnK (Epro_0051).
* Tetrahydrofolate <=> THF-L-glutamate. ATP + Tetrahydrofolate + L-Glutamate <=> ADP + Orthophosphate + THF-L-glutamate (R00942, EC 6.3.2.17). Catalysed by dihydrofolate synthase / folylpolyglutamate synthase: folC.
* 5-(2-Hydroxyethyl)-4-methylthiazole => 4-Methyl-5-(2-phosphooxyethyl)thiazole. ATP + 5-(2-Hydroxyethyl)-4-methylthiazole <=> ADP + 4-Methyl-5-(2-phosphooxyethyl)thiazole (R04448, EC 2.7.1.50). Catalysed by hydroxyethylthiazole kinase: thiM (Epro_0509).
* Enzyme N6-(dihydrolipoyl)lysine <=> Enzyme N6-(lipoyl)lysine. Enzyme N6-(dihydrolipoyl)lysine + NAD+ <=> Enzyme N6-(lipoyl)lysine + NADH + H+ (R07618, EC 1.8.1.4). Catalysed by dihydrolipoyl dehydrogenase: Epro_0281.
* L-Methionine => S-Adenosyl-L-methionine. Orthophosphate + Diphosphate + S-Adenosyl-L-methionine <=> ATP + L-Methionine + H2O (R00177, EC 2.5.1.6). Catalysed by S-adenosylmethionine synthetase: metK (Epro_0381).
* Cob(I)alamin => Cobamide coenzyme. ATP + Cob(I)alamin <=> Triphosphate + Cobamide coenzyme (R01492, EC 2.5.1.17). Catalysed by cob(I)alamin adenosyltransferase: cobO.
* L-Cysteine => [Enzyme]-S-sulfanylcysteine. [Enzyme]-cysteine + L-Cysteine <=> [Enzyme]-S-sulfanylcysteine + L-Alanine (R07460, EC 2.8.1.7). Catalysed by cysteine desulfurase: iscS (Epro_0720), iscS (Epro_1200).
* THF-polyglutamate <=> THF-polyglutamate. ATP + THF-polyglutamate(n) + L-Glutamate <=> ADP + Orthophosphate + THF-polyglutamate(n+1) (R04241, EC 6.3.2.17). Catalysed by dihydrofolate synthase / folylpolyglutamate synthase: folC.

Other genes on the map:
* folK (Epro_0752): 2-amino-4-hydroxy-6-hydroxymethyldihydropteridine pyrophosphokinase [K00950; EC 2.7.6.3]

Modules complete in this genome:
* Adenine ribonucleotide biosynthesis, IMP => ADP,ATP (M00049)
* Pyrimidine ribonucleotide biosynthesis, UMP => UDP/UTP,CDP/CTP (M00052)
* NAD biosynthesis, aspartate => quinolinate => NAD (M00115)
* Coenzyme A biosynthesis, pantothenate => CoA (M00120)
